One subsystem of reduced_model_ZeLa_P4_Bio144 (LewisLabUCSD/iCHO3K), a genome-scale metabolic model of an organism or community that the file does not name: 8 reactions and 13 genes.

1. 3-hydroxypropionate dehydrogenase, EC 1.1.1.59
   NAD+ + 3-hydroxypropanoate => H+ + NADH + malonate semialdehyde  (mitochondrion)

2. methylmalonate-semialdehyde dehydrogenase (malonic semialdehyde), mitochondrial, EC 1.2.1, 1.2.1.18, 1.2.1.27
   CoA + NAD+ + malonate semialdehyde => acetyl-coa + NADH + co2  (mitochondrion)
   Genes: Aldh6a1

3. 2-Hydroxybutyrate:NAD+ oxidoreductase, EC 1.1.1.27
   NAD+ + 2 hydroxybutyrate c4h7o3 <=> H+ + NADH + 2-oxobutanoate  (cytosol)
   Genes: Ldha or Ldhb or Uevld or Ldhd or LOC100770821 or LOC100751672

4. Acetoacetyl-CoA:acetate CoA-transferase, EC 6.2.1.16
   atp c10h12n5o13p3 + CoA + acetoacetate => amp c10h12n5o7p + diphosphate + acetoacetyl-coa  (cytosol)
   Genes: Aacs

5. acetate-CoA ligase (ADP-forming), EC 6.2.1.13
   atp c10h12n5o13p3 + CoA + propionate (n-c3:0) => phosphate + adp c10h12n5o10p2 + propanoyl-coa  (cytosol)
   Genes: Acss2

6. acetyl-CoA synthase (propionate), EC 6.2.1.17
   atp c10h12n5o13p3 + CoA + propionate (n-c3:0) => amp c10h12n5o7p + diphosphate + propanoyl-coa  (cytosol)
   Genes: Aacs or Acss2

7. Acetoacetate decarboxylation (irreversible), mitochondrial, EC 4.1.1.4
   H+ + acetoacetate => co2 + Acetone  (mitochondrion)

8. Propanoyl-CoA:FAD 2,3-oxidoreductase, mitochondrial, EC 1.3.8.7
   FAD + propanoyl-coa => FADH2 + acryloyl-coa(4-)  (mitochondrion)
   Genes: Acad8 or Acad9 or Acads or Acadsb

Subsystem: PROPANOATE METABOLISM